One subsystem of AGORA2 Salmonella enterica subsp enterica serovar Enteritidis str 18569, a genome-scale metabolic model of Salmonella enterica subsp enterica serovar Enteritidis str 18569, version 2.01: 38 reactions and 62 genes.

1. 6-phospho-beta-glucosidase, EC 3.2.1.86
   Water + Salicin 6-phosphate → 2-(Hydroxymethyl)phenol + D-Glucose 6-phosphate  (cytosol)
   Genes: WP_001230141.1 or SEE18569_RS03920 or WP_000078780.1 or WP_001270471.1

2. alpha-D-Glucose 6-phosphate ketol-isomerase, EC 5.3.1.9
   D-Glucose 6-phosphate ⇌ beta-D-glucose 6-phosphate  (cytosol)
   Genes: WP_000790036.1 or SEE18569_RS20865

3. beta-D-Glucose 6-phosphate ketol-isomerase, EC 5.3.1.9
   beta-D-glucose 6-phosphate ⇌ D-Fructose 6-phosphate  (cytosol)
   Genes: SEE18569_RS20865 or WP_000790036.1

4. Phosphofructokinase, EC 2.7.1.11
   ATP + D-Fructose 6-phosphate → ADP + D-Fructose 1,6-bisphosphate + proton  (cytosol)
   Genes: 696867.3.2147_22.peg or 696867.3.345_23.peg

5. Fructose-Bisphosphate Aldolase, EC 4.1.2.13
   D-Fructose 1,6-bisphosphate ⇌ Dihydroxyacetone phosphate + Glyceraldehyde 3-phosphate  (cytosol)
   Genes: 696867.3.2468_4.peg or 696867.3.3357_5.peg

6. Triose-Phosphate Isomerase, EC 5.3.1.1
   Dihydroxyacetone phosphate ⇌ Glyceraldehyde 3-phosphate  (cytosol)
   Genes: 696867.3.2127_45.peg

7. Glyceraldehyde-3-Phosphate Dehydrogenase, EC 1.2.1.12, 1.2.1.59
   Glyceraldehyde 3-phosphate + Nicotinamide adenine dinucleotide + hydrogenphosphate ⇌ 3-Phospho-D-glyceroyl phosphate + proton + Nicotinamide adenine dinucleotide - reduced  (cytosol)

8. Acylphosphatase, EC 3.6.1.7
   3-Phospho-D-glyceroyl phosphate + Water → 3-Phospho-D-glycerate + proton + hydrogenphosphate  (cytosol)
   Genes: SEE18569_RS14100

9. Phosphoglycerate Kinase, EC 2.7.2.3
   3-Phospho-D-glycerate + ATP ⇌ 3-Phospho-D-glyceroyl phosphate + ADP  (cytosol)
   Genes: 696867.3.3356_30.peg

10. Diphosphoglyceromutase, EC 5.4.2.4
   3-Phospho-D-glyceroyl phosphate ⇌ 2,3-bisphosphonato-D-glycerate(5-) + proton  (cytosol)
   Genes: WP_001103643.1 or SEE18569_RS08165 or SEE18569_RS08055

11. D-Glyceraldehyde-3-phosphate:NADP+ oxidoreductase(phosphorylating), EC 1.2.1.13, 1.2.1.59
   Glyceraldehyde 3-phosphate + Nicotinamide adenine dinucleotide phosphate + hydrogenphosphate ⇌ 3-Phospho-D-glyceroyl phosphate + proton + Nicotinamide adenine dinucleotide phosphate - reduced  (cytosol)
   Genes: 696867.3.2403_12.peg or 696867.3.2979_12.peg

12. Phosphoglycerate Mutase, EC 5.4.2.1, 5.4.2.11, 5.4.2.12
   D-Glycerate 2-phosphate ⇌ 3-Phospho-D-glycerate  (cytosol)
   Genes: 696867.3.2718_33.peg or 696867.3.2763_34.peg or 696867.3.4477_33.peg

13. Fructose-Bisphosphatase, EC 3.1.3.11
   D-Fructose 1,6-bisphosphate + Water → D-Fructose 6-phosphate + hydrogenphosphate  (cytosol)
   Genes: 696867.3.2123_10.peg or 696867.3.4557_8.peg

14. Glucose-6-Phosphate Isomerase, EC 5.3.1.9
   D-Glucose 6-phosphate ⇌ D-Fructose 6-phosphate  (cytosol)
   Genes: 696867.3.4723_27.peg

15. Phosphoglucomutase, EC 5.4.2.2, 5.4.2.5, 5.4.2.8
   D-Glucose 1-phosphate ⇌ D-Glucose 6-phosphate  (cytosol)

16. Salicin 6 phosphate glucohydrolase, EC 3.2.1.86
   Water + Salicin 6-phosphate → 2-(Hydroxymethyl)phenol + beta-D-glucose 6-phosphate  (cytosol)
   Genes: (SEE18569_RS03920 or WP_000078780.1 or WP_001270471.1 or WP_001230141.1) or (WP_001230141.1 or SEE18569_RS03920 or WP_000078780.1 or WP_001270471.1)

17. Arbutin 6-phosphate glucohydrolase, EC 3.2.1.86
   Arbutin 6-phosphate + Water → D-Glucose 6-phosphate + Hydroquinone  (cytosol)
   Genes: WP_001230141.1 or WP_000078780.1 or WP_001270471.1 or SEE18569_RS03920

18. Arbutin 6-phosphate glucohydrolase, EC 3.2.1.86
   Arbutin 6-phosphate + Water → beta-D-glucose 6-phosphate + Hydroquinone  (cytosol)
   Genes: (WP_001230141.1 or WP_000078780.1 or WP_001270471.1 or SEE18569_RS03920) or (WP_001230141.1 or WP_000078780.1 or WP_001270471.1 or SEE18569_RS03920)

19. alcohol dehydrogenase (ethanol), EC 1.1.1.1, 1.1.1.71
   Ethanol + Nicotinamide adenine dinucleotide ⇌ Acetaldehyde + proton + Nicotinamide adenine dinucleotide - reduced  (cytosol)
   Genes: (WP_000152558.1 or WP_000864924.1 or SEE18569_RS19620 or SEE18569_RS11280 or SEE18569_RS12335 or WP_000645184.1) or (WP_000152558.1 or WP_000864924.1 or SEE18569_RS19620 or SEE18569_RS11280 or WP_000645184.1 or SEE18569_RS12335)

20. Aldehyde Dehydrogenase (Acetaldehyde, NAD), EC 1.2.1.3, 1.2.1.5
   Acetaldehyde + Water + Nicotinamide adenine dinucleotide → Acetate + 2 proton + Nicotinamide adenine dinucleotide - reduced  (cytosol)
   Genes: WP_001286397.1 or WP_000183988.1 or SEE18569_RS03525 or WP_001097684.1 or WP_000153505.1

21. Acetyl Coenzyme A Synthetase, EC 6.2.1.1
   Acetate + ATP + Coenzyme A → Acetyl-CoA + AMP + Diphosphate  (cytosol)
   Genes: SEE18569_RS20595 or WP_000083880.1

22. pyruvate dehydrogenase (dihydrolipoamide) reversible, EC 2.3.1.12
   S-Acetyldihydrolipoamide + Coenzyme A ⇌ Acetyl-CoA + dihydrolipoamide  (cytosol)
   Genes: SEE18569_RS18195

23. pyruvate dehydrogenase (dihydrolipoamide dehydrogenase), EC 1.8.1.4
   dihydrolipoamide + Nicotinamide adenine dinucleotide → proton + lipoamide + Nicotinamide adenine dinucleotide - reduced  (cytosol)
   Genes: SEE18569_RS16225 or WP_000972965.1

24. Thiamin diphosphate carboxylase
   Acetaldehyde + Thiamine diphosphate ⇌ Hydroxy ethyl Thiamin diphosphate  (cytosol)
   Genes: SEE18569_RS06570 or SEE18569_RS06570

25. aldehyde dehydrogenase D glyceraldehyde NAD
   D-Glyceraldehyde + Water + Nicotinamide adenine dinucleotide → D-glycerate + 2 proton + Nicotinamide adenine dinucleotide - reduced  (cytosol)
   Genes: WP_000183988.1 or SEE18569_RS03525 or WP_001286397.1 or WP_000153505.1 or WP_001097684.1

26. 6-phospho-beta-glucosidase, EC 3.2.1.86
   6-Phospho-beta-D-glucosyl-(1,4)-D-glucose + Water → D-Glucose 6-phosphate + D-glucose  (cytosol)
   Genes: (WP_001230141.1 or SEE18569_RS03920 or WP_000078780.1 or WP_001270471.1) or (WP_001230141.1 or WP_000078780.1 or WP_001270471.1 or SEE18569_RS03920)

27. aldose 1-epimerase (glucose), reversible, EC 5.1.3.3
   beta D-glucose ⇌ D-glucose  (cytosol)
   Genes: (SEE18569_RS15265 or WP_001675324.1) or SEE18569_RS15250

28. Hexokinase (D-Glucose:ATP), EC 2.7.1.1, 2.7.1.2
   ATP + D-glucose → ADP + D-Glucose 6-phosphate + proton  (cytosol)
   Genes: SEE18569_RS06580 or WP_000170380.1

29. Enolase, EC 4.2.1.11
   D-Glycerate 2-phosphate ⇌ Water + Phosphoenolpyruvate  (cytosol)
   Genes: 696867.3.3857_3.peg

30. Pyruvate Kinase, EC 2.7.1.40
   ADP + proton + Phosphoenolpyruvate → ATP + Pyruvate  (cytosol)
   Genes: 696867.3.397_36.peg or 696867.3.4147_36.peg

31. L-Lactate Dehydrogenase, EC 1.1.1.27
   L-lactate + Nicotinamide adenine dinucleotide ⇌ proton + Nicotinamide adenine dinucleotide - reduced + Pyruvate  (cytosol)
   Genes: SEE18569_RS00690 or SEE18569_RS00690

32. phosphoenolpyruvate synthase, EC 2.7.9.2
   ATP + Water + Pyruvate → AMP + 2 proton + Phosphoenolpyruvate + hydrogenphosphate  (cytosol)
   Genes: WP_000069336.1 or SEE18569_RS10205

33. fructose-1-phosphate kinase, EC 2.7.1.56
   ATP + D-Fructose 1-phosphate → ADP + D-Fructose 1,6-bisphosphate + proton  (cytosol)
   Genes: ((WP_000091249.1 or SEE18569_RS07555) and unknown gene) or (SEE18569_RS15260 or WP_001049364.1)

34. Glucose-1-phosphatase, irreversible
   D-Glucose 1-phosphate + Water → D-glucose + hydrogenphosphate  (cytosol)
   Genes: WP_000965695.1

35. glucose-1-phosphate adenylyltransferase, EC 2.7.7.27
   ATP + D-Glucose 1-phosphate + proton → ADP alpha-D-glucoside(2-) + Diphosphate  (cytosol)
   Genes: (SEE18569_RS01500 or WP_000253995.1) and unknown gene

36. ATPD-glucose 6-phosphotransferase, EC 2.7.1.1
   ATP + beta D-glucose → ADP + beta-D-glucose 6-phosphate + proton  (cytosol)
   Genes: WP_000170380.1 or SEE18569_RS06580

37. 3-Phospho-D-erythronate hydro-lyase
   3-Phospho-D-erythronate ⇌ Water + Phosphoenol-4-deoxy-3-tetrulosonate  (cytosol)
   Genes: SEE18569_RS07100 or WP_001255563.1

38. Phosphofructokinase, EC 2.7.1.11
   ATP + D-Tagatose 6-phosphate → ADP + proton + D-Tagatose 1,6-biphosphate  (cytosol)
   Genes: (unknown gene and (SEE18569_RS07555 or WP_000091249.1)) or SEE18569_RS21580 or (WP_001049364.1 or SEE18569_RS15260)

Subsystem: Glycolysis/gluconeogenesis